One subsystem of GCA_000010425.1 (dienerlab/2026_strain_course), a genome-scale metabolic model of an organism or community that the file does not name: 3 reactions and 1 gene.

reaction | equation | compartment | EC | gene rule | PMID
L-Leucine:2-oxoglutarate aminotransferase | 2-Oxoglutarate + L-Leucine <-> L-Glutamate + 4MOP | cytosol | 2.6.1.42 | AP009256_1_769 | -
L-Valine:2-oxoglutarate aminotransferase | 2-Oxoglutarate + L-Valine <-> L-Glutamate + 3-Methyl-2-oxobutanoate | cytosol | 2.6.1.42 | AP009256_1_769 | -
L-Isoleucine:2-oxoglutarate aminotransferase | 2-Oxoglutarate + L-Isoleucine <-> L-Glutamate + 3MOP | cytosol | 2.6.1.42 | AP009256_1_769 | -

Subsystem: L-valine degradation I